One subsystem of AGORA2 Salmonella enterica subsp enterica serovar Agona str 14 E 05, a genome-scale metabolic model of Salmonella enterica subsp enterica serovar Agona str 14 E 05, version 2.01: 22 reactions and 24 genes.

- 2-oxoadipate(2-) + CoA + NAD+ -> CO2 + glutaryl-CoA(5-) + NADH in the cytosol. 2-oxodipate:lipoamide 2-oxidoreductase(decarboxylating and acceptor-succinylating), encoded by WP_000972961.1.
- N2-Acetyl-L-aminoadipyl-delta-phosphate + NADPH -> N2-Acetyl-L-aminoadipate semialdehyde + NADP+ + phosphate in the cytosol. Lysine biosynthesis AAA pathway 2/AcetylCoA to Lysine, encoded by SA14_RS13575 or WP_001289141.1 or WP_000799940.1.
- H2O + Lysopine + NADP+ <-> H+ + L-lysine + NADPH + Pyruvate in the cytosol. N2-(D-1-carboxylethyl)-L-lysine:NADP+ oxidoreductase (L-lysine-forming), encoded by SA14_RS20930 or WP_000412193.1.
- L-lysine <-> (3S)-3,6-Diaminohexanoate in the cytosol. Lysine 2,3-aminomutase (EC 5.4.3.2), encoded by SA14_RS25065.
- H+ + L-lysine -> 1,5-Diaminopentane + CO2 in the cytosol. lysine decarboxylase (EC 4.1.1.18), encoded by (WP_001278580.1 or WP_000978690.1) or SA14_RS17500 or SA14_RS12085.
- 1,5-Diaminopentane + 2-Oxoglutarate -> L-glutamate + H2O + H+ + Piperideine in the cytosol. Cadaverine aminotranferase, no gene assigned.
- 5-Aminopentanoate + 2-Oxoglutarate <-> L-glutamate + 5-Oxopentanoate in the cytosol. 5-aminopentanoate:2-oxoglutarate aminotransferase (EC 2.6.1.48), no gene assigned.
- 2-Oxoglutarate + N-Succinyl-LL-2,6-diaminoheptanedioate <-> L-glutamate + N-Succinyl-2-L-amino-6-oxoheptanedioate in the cytosol. succinyldiaminopimelate transaminase (EC 2.6.1.17), encoded by 1265659.3.3903_8.peg.
- H2O + NAD+ + 5-Oxopentanoate <-> Glutarate + 2 H+ + NADH in the cytosol. glutarate-semialdehyde:NAD+ oxidoreductase (EC 1.2.1.20), no gene assigned.
- ATP + CoA + Glutarate -> ADP + glutaryl-CoA(5-) + phosphate in the cytosol. glutaryl-CoA synthetase (EC 6.2.1.6), no gene assigned.
- 2 H2O + NAD+ + Piperideine -> 5-Aminopentanoate + H+ + NADH in the cytosol. Piperideine dehydrogenase (EC 1.5.1), no gene assigned.
- L-lysine <-> D-lysine in the cytosol. Lysine racemase, encoded by SA14_RS25540 or SA14_RS07485.
- D-lysine <-> 2,5-Diaminohexanoate in the cytosol. D-2,6-Diaminohexanoic acid 5,6-aminomutase, encoded by WP_000045270.1.
- L-Aspartate 4-semialdehyde + Pyruvate <-> 4-hydroxy-tetrahydrodipicolinate + H2O + H+ in the cytosol. 4-hydroxy-tetrahydrodipicolinate synthase, encoded by 1265659.3.2283.peg.
- 4-hydroxy-tetrahydrodipicolinate + H+ + NADH <-> H2O + NAD+ + 2,3,4,5-Tetrahydrodipicolinate in the cytosol. 4-hydroxy-tetrahydrodipicolinate reductase, encoded by 1265659.3.849.peg.
- H2O + Succinyl-CoA + 2,3,4,5-Tetrahydrodipicolinate -> CoA + N-Succinyl-2-L-amino-6-oxoheptanedioate in the cytosol. tetrahydrodipicolinate succinylase (EC 2.3.1.117), encoded by 1265659.3.1176.peg.
- H2O + N6-Acetyl-LL-2,6-diaminoheptanedioate <-> LL-2,6-Diaminoheptanedioate + Acetate in the cytosol. N-acetyl-L,L-diaminopimelate deacetylase (EC 3.5.1.47), encoded by 1265659.3.4198_17.peg.
- LL-2,6-Diaminoheptanedioate <-> meso-2,6-Diaminoheptanedioate in the cytosol. diaminopimelate epimerase (EC 5.1.1.7), encoded by SA14_RS25710 or WP_001160671.1.
- meso-2,6-Diaminoheptanedioate + H+ -> CO2 + L-lysine in the cytosol. diaminopimelate decarboxylase (EC 4.1.1.20), encoded by 1265659.3.3637_21.peg.
- S-Adenosyl-L-methionine + Peptidyl-L-lysine -> Protein N6-Methyl-L-Lysine + S-Adenosyl-L-homocysteine in the cytosol. HMR 6975 (EC 2.1.1.43), encoded by SA14_RS15670.
- Protein N6-Methyl-L-Lysine + S-Adenosyl-L-methionine -> Protein N6,N6-dimethyl-L-lysine + S-Adenosyl-L-homocysteine in the cytosol. S-Adenosyl-L-Methionine:Cytochrome-C-L-Lysine N6-Methyltransferase (EC 2.1.1.43), encoded by SA14_RS15670.
- H2O + N-Succinyl-LL-2,6-diaminoheptanedioate -> LL-2,6-Diaminoheptanedioate + Succinate in the cytosol. succinyl-diaminopimelate desuccinylase (EC 3.5.1.18), encoded by 1265659.3.2277.peg.

Subsystem: Lysine metabolism